Riboflavin Metabolism in Homo sapiens
Subsystem of iCEM (opencobra/cobratoolbox), a genome-scale metabolic model of Homo sapiens. It holds 4 reactions and 4 genes.

reaction | equation | compartment | EC | gene rule | PMID
FADDP: FAD diphosphatase | H2O + FAD → 2 H+ + AMP + FMN | cytosol | 3.6.1.18, 3.6.1.9 | ENPP1 | -
ACP1_FMN: ACP1(FMN) | H2O + FMN → phosphate + Riboflavin | cytosol | 3.1.3.102, 3.1.3.2 | (ACP1) or (ACP1) or (ACP1) | -
RBFK: Riboflavin kinase | ATP(4-) + Riboflavin → H+ + ADP + FMN | cytosol | 2.7.1.26 | RFK | -
FMNAT: FMN adenylyltransferase | ATP(4-) + H+ + FMN → Diphosphate + FAD | cytosol | 2.7.7.2 | (FLAD1) or (FLAD1) | -

Genes: ACP1, ENPP1, FLAD1, RFK